Path2Models BMID000000141924: Ascorbate and aldarate metabolism
Organism: Salmonella paratyphi C (strain RKS4594)
15 reactions and 36 genes.
The model assigns no subsystems; reactions are grouped by the KEGG pathway of their KEGG reaction, so a group may be only a fragment of its pathway. Arrows are two-way because the pipeline did not curate directions.

1. L-ribulose-5-phosphate 4-epimerase (MNXR4588_i), EC 5.1.3.4
   D-xylulose 5-phosphate(2-) ⇌ L-ribulose 5-phosphate(2-)  (intracellular)
   Genes: SPC_0108 or SPC_3757 or SPC_4535 or MetaCyc_GH9O_127_MONOMER or MetaCyc_GH9O_4557_MONOMER or MetaCyc_GH9O_5511_MONOMER

2. L-ribulose-5-phosphate 3-epimerase (MNXR5347_i), EC 5.-.-.-, 5.1.3.1, 5.1.3.22
   L-xylulose 5-phosphate(2-) ⇌ L-ribulose 5-phosphate(2-)  (intracellular)
   Genes: SPC_3756 or SPC_4534 or MetaCyc_GH9O_4556_MONOMER or MetaCyc_GH9O_5510_MONOMER

3. 3-Dehydro-L-gulonate:NADP+ 2-oxidoreductase (MNXR5409_i), EC 1.1.1.130
   H(+) + NADPH + 2,3-diketogulonate ⇌ NADP(+) + 3-dehydro-L-gulonate  (intracellular)
   Genes: SPC_3748

4. ATP:3-dehydro-L-gulonate 6-phosphotransferase (MNXR165_i), EC 2.7.1.53
   H(+) + 3-dehydro-L-gulonate 6-phosphate + ADP ⇌ ATP + 3-dehydro-L-gulonate  (intracellular)
   Genes: SPC_3754 or MetaCyc_GH9O_4554_MONOMER

5. 3-Dehydro-L-gulonate:NAD+ 2-oxidoreductase (MNXR1722_i), EC 1.1.1.130
   H(+) + NADH(2-) + 2,3-diketogulonate ⇌ 3-dehydro-L-gulonate + NAD(+)  (intracellular)
   Genes: SPC_3748 or MetaCyc_GH9O_4548_MONOMER

6. UDP-glucose:NAD+ 6-oxidoreductase (MNXR24865_i), EC 1.1.1.22
   H2O + UDP-D-glucose(2-) + 2 NAD(+) ⇌ 3 H(+) + 2 NADH(2-) + UDP-alpha-D-glucuronate(3-)  (intracellular)
   Genes: SPC_1632

7. R07671 (MNXR60472_i), EC 2.7.1.69
   ascorbate + Protein N(pi)-phospho-L-histidine ⇌ Protein histidine + L-ascorbate-6-phosphate  (intracellular)
   Genes: SPC_0192 or SPC_0923 or SPC_0924 or SPC_1363 or SPC_1364 or SPC_1365 or SPC_4530 or SPC_4531 or SPC_4532

8. R07677 (MNXR30752_i), EC 3.1.1.-
   H2O + L-ascorbate-6-phosphate ⇌ H(+) + 3-dehydro-L-gulonate 6-phosphate  (intracellular)
   Genes: SPC_4529 or MetaCyc_GH9O_5505_MONOMER

9. 3-dehydro-L-gulonate-6-phosphate carboxy-lyase (MNXR3177_i), EC 4.1.1.85
   H(+) + 3-dehydro-L-gulonate 6-phosphate ⇌ L-xylulose 5-phosphate(2-) + CO(2)  (intracellular)
   Genes: SPC_3755 or SPC_4533 or MetaCyc_GH9O_4555_MONOMER or MetaCyc_GH9O_5509_MONOMER

10. R03277 (MNXR6097_i), EC 4.1.2.20
   pyruvate + 2-hydroxy-3-oxopropanoate ⇌ 2-dehydro-3-deoxy-D-glucarate(2-)  (intracellular)
   Genes: SPC_3325

11. D-glucarate hydro-lyase (MNXR17798_i), EC 4.2.1.40
   H2O + 2-dehydro-3-deoxy-D-glucarate(2-) ⇌ D-glucarate  (intracellular)
   Genes: SPC_3017

12. D-Glucarate hydro-lyase (MNXR2675_i), EC 4.2.1.40
   H2O + 5-dehydro-4-deoxy-D-glucarate(2-) ⇌ D-glucarate  (intracellular)
   Genes: SPC_3017 or MetaCyc_GH9O_3672_MONOMER

13. 5-Dehydro-4-deoxy-D-glucarate tartronate-semialdehyde-lyase (MNXR2674_i), EC 4.1.2.20
   pyruvate + 2-hydroxy-3-oxopropanoate ⇌ 5-dehydro-4-deoxy-D-glucarate(2-)  (intracellular)
   Genes: SPC_3325 or MetaCyc_GH9O_4045_MONOMER

14. galactarate hydro-lyase (5-dehydro-4-deoxy-D-glucarate-forming) (MNXR2498_i), EC 4.2.1.42
   H2O + 5-dehydro-4-deoxy-D-glucarate(2-) ⇌ D-galactarate  (intracellular)
   Genes: SPC_3326 or MetaCyc_GH9O_4049_MONOMER

15. R07674 (MNXR26627_i), EC 3.1.3.-
   H2O + L-galactose 1-phosphate(2-) ⇌ L-galactopyranose + phosphate  (intracellular)